# Cardiolipin Biosynthesis CL(a-13:0/15:0/15:0/a-15:0) (SMP0231983)

Organism: Homo sapiens
Category: Metabolite Pathway / Metabolic

## Reactions among these elements
1. Dihydroxyacetone phosphate + NADH => Glycerol 3-phosphate + NAD; catalyst: Glycerol-3-phosphate dehydrogenase [NAD(+)], cytoplasmic (GPD1)
2. Anteisotridecanoyl-CoA + Glycerol 3-phosphate => Coenzyme A + LysoPA(a-13:0/0:0); catalyst: Glycerol-3-phosphate acyltransferase (GPAM)

## Proteins
Glycerol-3-phosphate dehydrogenase [NAD(+)], cytoplasmic (GPD1, P21695); 1-Acyl-sn-glycerol-3-phosphate acyltransferase epsilon (AGPAT5, Q9NUQ2); Phosphatidate cytidylyltransferase 2 (CDS2, O95674); CDP-diacylglycerol--glycerol-3-phosphate 3-phosphatidyltransferase, mitochondrial (PGS1, Q32NB8); Phosphatidylglycerophosphatase and protein-tyrosine phosphatase 1 (PTPMT1, Q8WUK0); Cardiolipin synthase (CRLS1, Q9UJA2); Glycerol-3-phosphate acyltransferase

## Genes in the diagram
GPAM

## Metabolites
Anteisotridecanoyl-CoA; Coenzyme A; Cytidine monophosphate; Cytidine triphosphate; Dihydroxyacetone phosphate; Glycerol 3-phosphate; Hydrogen Ion; LysoPA(a-13:0/0:0); NAD; NADH; Pentadecanoyl-CoA; PG(16:0/16:0); Phosphate; Pyrophosphate; Water

## Description
Cardiolipin (CL) is an important component of the inner mitochondrial membrane where it constitutes about 20% of the total lipid composition. It is essential for the optimal function of numerous enzymes that are involved in mitochondrial energy metabolism (Wikipedia). Cardiolipin biosynthesis occurs mainly in the mitochondria, but there also exists an alternative synthesis route for CDP-diacylglycerol that takes place in the endoplasmic reticulum. This second route may supplement this pathway. All membrane-localized enzymes are coloured dark green in the image. First, dihydroxyacetone phosphate (or glycerone phosphate) from glycolysis is used by the cytosolic enzyme glycerol-3-phosphate dehydrogenase [NAD(+)] to synthesize sn-glycerol 3-phosphate. Second, the mitochondrial outer membrane enzyme glycerol-3-phosphate acyltransferase esterifies an acyl-group to the sn-1 position of sn-glycerol 3-phosphate to form 1-acyl-sn-glycerol 3-phosphate (lysophosphatidic acid or LPA). Third, the enzyme 1-acyl-sn-glycerol-3-phosphate acyltransferase converts LPA into phosphatidic acid (PA or 1,2-diacyl-sn-glycerol 3-phosphate) by esterifying an acyl-group to the sn-2 position of the glycerol backbone. PA is then transferred to the inner mitochondrial membrane to continue cardiolipin synthesis. Fourth, magnesium-dependent phosphatidate cytidylyltransferase catalyzes the conversion of PA into CDP-diacylglycerol. Fifth, CDP-diacylglycerol--glycerol-3-phosphate 3-phosphatidyltransferase synthesizes phosphatidylglycerophosphate (PGP). Sixth, phosphatidylglycerophosphatase and protein-tyrosine phosphatase dephosphorylates PGP to form phosphatidylglycerol (PG). Last, cardiolipin synthase catalyzes the synthesis of cardiolipin by transferring a phosphatidyl group from a second CDP-diacylglycerol to PG. It requires a divalent metal cation cofactor.

## References
PMID 16678169, PMID 21173190, PMID 22409430, PMID 16460752, PMID 24549054, PMID 7772607, PMID 14702039, PMID 17974005